One subsystem of 2702.452 (emmamglass/bacterialvaginosis_interactions), a genome-scale metabolic model of Gardnerella vaginalis: 5 reactions and 6 genes.
The model file names no subsystems; reactions are grouped by the subsystem or pathway that their identifiers have in BiGG, VMH, KEGG or MetaCyc, so a group may be only a fragment of its pathway.
Gene identifiers with a prefix, such as gva:HMPREF0424_0663, appear to be sequence matches in KEGG and can belong to other species.

reaction | equation | compartment | EC | gene rule | PMID
2-Hydroxybutyrate:NAD+ oxidoreductase | 2-Hydroxybutyrate + NAD <=> NADH + H+ + 2-Oxobutyrate | cytosol | 1.1.1.27 | gva:HMPREF0424_0663 or gvg:HMPREF0421_20527 | -
2-Oxobutanoate formate lyase | 2-Oxobutyrate + CoA <=> Formate + Propionyl-CoA | cytosol | 2.3.1.-, 2.3.1.54 | gvg:HMPREF0421_20633 | -
PTAALT-RXN | Propionyl-CoA + Phosphate <=> Propionyl phosphate + CoA | cytosol | 2.3.1.-, 2.3.1.222, 2.3.1.8 | gvh:HMPREF9231_0975 | -
ATP:propanoate phosphotransferase | Propionate + ATP <=> ADP + Propionyl phosphate | cytosol | 2.7.2.1, 2.7.2.15 | gvh:HMPREF9231_0976 | -
Propane-1,2-diol:NAD+ oxidoreductase | 1,2-Propanediol + NAD <=> NADH + H+ + L-Lactaldehyde | cytosol | 1.1.1.77 | gvh:HMPREF9231_0868 | -

Subsystem: Propanoate metabolism